EMBL GEMs Clostridium botulinum BKT015925: Amino acids and related molecules
Organism: Clostridium botulinum BKT015925
4 reactions and 3 genes.
The model file names no subsystems; reactions are grouped by the subsystem or pathway that their identifiers have in BiGG, VMH, KEGG or MetaCyc, so a group may be only a fragment of its pathway.

reaction | equation | compartment | EC | gene rule | PMID
Tetrahydrodipicolinate acetyltransferase | Acetyl-CoA + H2O + 2,3,4,5-Tetrahydrodipicolinate → CoA + N Acetyl L 2 amino 6 oxopimelate | cytosol | 2.3.1.-, 2.3.1.89 | WP_013725206.1 | -
Acetyl L L diaminopimelate aminotransferase | L-Glutamate + N Acetyl L 2 amino 6 oxopimelate → 2-Oxoglutarate + N6 Acetyl LL 2 6 diaminopimelate | cytosol | - | WP_013725138.1 | -
N6 acetyl LL 2 6 diaminoheptanedioate amidohydrolase | H2O + N6 Acetyl LL 2 6 diaminopimelate ⇌ LL-2,6-Diaminoheptanedioate + Acetate | cytosol | - | WP_013724534.1 | -
5 deoxyribos 5 ylhomocysteinase | H2O + S-Ribosyl-L-homocysteine → L-Homocysteine + D-Ribose | cytosol | 4.4.1.21 | - | -